AGORA2 Escherichia coli EPECa14: Fatty acid synthesis
Organism: Escherichia coli EPECa14
132 reactions and 11 genes.

1. 10-methyl-trans-undec-2-enoyl-ACPNAD+ oxidoreductase (A-specific), EC 1.3.1.9
   10-methyl-trans-undec-2-enoyl-ACP + H+ + NADH => 10-methyl-undecanoyl-ACP + NAD+  (cytosol)
   Genes: ECEPECA14_RS21480

2. 10-methyl-undecanoyl-ACPmalonyl-[acyl-carrier-protein] C-acyltransferase (decarboxylating), EC 2.3.1.41
   10-methyl-undecanoyl-ACP + H+ + Malonyl-[acyl-carrier protein] => 12-methyl-3-oxo-tridecanoyl-ACP + acyl carrier protein + CO2  (cytosol)
   Genes: ECEPECA14_RS19595 and ECEPECA14_RS0126040

3. 12-methyl-3-oxo-tridecanoyl-ACPNADP+ oxidoreductase, EC 1.1.1.100
   12-methyl-3-oxo-tridecanoyl-ACP + H+ + NADPH <=> 12-methyl-3-hydroxy-tridecanoyl-ACP + NADP+  (cytosol)
   Genes: ECEPECA14_RS19585

4. Fatty-acyl-ACP synthase (n-C14:0ACP), reversed
   acyl carrier protein + CO2 + H2O + Myristoyl-ACP (n-C14:0ACP) + 2 NADP+ => Dodecanoyl-ACP (n-C12:0ACP) + 3 H+ + Malonyl-[acyl-carrier protein] + 2 NADPH  (cytosol)

5. 3-oxoacyl-[acyl-carrier-protein] synthase (n-C14:0), EC 2.3.1.41
   Dodecanoyl-ACP (n-C12:0ACP) + H+ + Malonyl-[acyl-carrier protein] => 3-Oxotetradecanoyl-[acyl-carrier protein] + acyl carrier protein + CO2  (cytosol)
   Genes: (ECEPECA14_RS19595 and ECEPECA14_RS0126040) or ECEPECA14_RS18180

6. 3-oxoacyl-[acyl-carrier-protein] reductase (n-C14:0), EC 1.1.1.100
   3-Oxotetradecanoyl-[acyl-carrier protein] + H+ + NADPH <=> (R)-3-Hydroxytetradecanoyl-[acyl-carrier protein] + NADP+  (cytosol)
   Genes: ECEPECA14_RS19585

7. 3-hydroxyacyl-[acyl-carrier-protein] dehydratase (n-C14:0), EC 4.2.1.59
   (R)-3-Hydroxytetradecanoyl-[acyl-carrier protein] => H2O + trans-Tetradec-2-enoyl-[acyl-carrier protein]  (cytosol)

8. enoyl-[acyl-carrier-protein] reductase (NADH) (n-C14:0), EC 1.3.1.9
   H+ + NADH + trans-Tetradec-2-enoyl-[acyl-carrier protein] => Myristoyl-ACP (n-C14:0ACP) + NAD+  (cytosol)
   Genes: ECEPECA14_RS21480

9. 3-oxoacyl-[acyl-carrier-protein] synthase (n-C16:0), EC 2.3.1.41
   H+ + Malonyl-[acyl-carrier protein] + Myristoyl-ACP (n-C14:0ACP) => 3-Oxohexadecanoyl-[acyl-carrier protein] + acyl carrier protein + CO2  (cytosol)
   Genes: (ECEPECA14_RS19595 and ECEPECA14_RS0126040) or ECEPECA14_RS18180

10. 3-oxoacyl-[acyl-carrier-protein] reductase (n-C16:0), EC 1.1.1.100
   3-Oxohexadecanoyl-[acyl-carrier protein] + H+ + NADPH <=> R-3-hydroxypalmitoyl-[acyl-carrier protein] + NADP+  (cytosol)
   Genes: ECEPECA14_RS19585

11. 3-hydroxyacyl-[acyl-carrier-protein] dehydratase (n-C16:0), EC 4.2.1.59
   R-3-hydroxypalmitoyl-[acyl-carrier protein] => H2O + trans-Hexadec-2-enoyl-[acyl-carrier protein]  (cytosol)

12. enoyl-[acyl-carrier-protein] reductase (NADH) (n-C16:0), EC 1.3.1.9
   H+ + NADH + trans-Hexadec-2-enoyl-[acyl-carrier protein] => NAD+ + Palmitoyl-ACP (n-C16:0ACP)  (cytosol)
   Genes: ECEPECA14_RS21480

13. 3-oxoacyl-[acyl-carrier-protein] synthase (n-C18:0), EC 2.3.1.41
   H+ + Malonyl-[acyl-carrier protein] + Palmitoyl-ACP (n-C16:0ACP) => 3-Oxooctadecanoyl-[acyl-carrier protein] + acyl carrier protein + CO2  (cytosol)
   Genes: ECEPECA14_RS19595 and ECEPECA14_RS0126040

14. 3-oxoacyl-[acyl-carrier-protein] reductase (n-C18:0), EC 1.1.1.100
   3-Oxooctadecanoyl-[acyl-carrier protein] + H+ + NADPH <=> (R)-3-Hydroxyoctadecanoyl-[acyl-carrier protein] + NADP+  (cytosol)
   Genes: ECEPECA14_RS19585

15. 3-hydroxyacyl-[acyl-carrier-protein] dehydratase (n-C18:0), EC 4.2.1.59
   (R)-3-Hydroxyoctadecanoyl-[acyl-carrier protein] => H2O + trans-octadec-2-enoyl-[acyl-carrier protein]  (cytosol)

16. enoyl-[acyl-carrier-protein] reductase (NADH) (n-C18:0), EC 1.3.1.9
   H+ + NADH + trans-octadec-2-enoyl-[acyl-carrier protein] => NAD+ + Octadecanoyl-ACP (n-C18:0ACP)  (cytosol)
   Genes: ECEPECA14_RS21480

17. 3-oxoacyl-[acyl-carrier-protein] synthase (n-C10:0), EC 2.3.1.41
   H+ + Malonyl-[acyl-carrier protein] + Octanoyl-ACP (n-C8:0ACP) => 3-Oxodecanoyl-[acyl-carrier protein] + acyl carrier protein + CO2  (cytosol)
   Genes: (ECEPECA14_RS0126040 and ECEPECA14_RS19595) or ECEPECA14_RS18180

18. 3-oxoacyl-[acyl-carrier-protein] reductase (n-C10:0), EC 1.1.1.100
   3-Oxodecanoyl-[acyl-carrier protein] + H+ + NADPH <=> (R)-3-Hydroxydecanoyl-[acyl-carrier protein] + NADP+  (cytosol)
   Genes: ECEPECA14_RS19585

19. 3-hydroxyacyl-[acyl-carrier-protein] dehydratase (n-C10:0), EC 4.2.1.59
   (R)-3-Hydroxydecanoyl-[acyl-carrier protein] => H2O + trans-Dec-2-enoyl-[acyl-carrier protein]  (cytosol)

20. enoyl-[acyl-carrier-protein] reductase (NADH) (n-C10:0), EC 1.3.1.9
   H+ + NADH + trans-Dec-2-enoyl-[acyl-carrier protein] => Decanoyl-ACP (n-C10:0ACP) + NAD+  (cytosol)
   Genes: ECEPECA14_RS21480

21. 3-oxoacyl-[acyl-carrier-protein] synthase (n-C12:0), EC 2.3.1.41
   Decanoyl-ACP (n-C10:0ACP) + H+ + Malonyl-[acyl-carrier protein] => 3-Oxododecanoyl-[acyl-carrier protein] + acyl carrier protein + CO2  (cytosol)
   Genes: (ECEPECA14_RS19595 and ECEPECA14_RS0126040) or ECEPECA14_RS18180

22. 3-oxoacyl-[acyl-carrier-protein] reductase (n-C12:0), EC 1.1.1.100
   3-Oxododecanoyl-[acyl-carrier protein] + H+ + NADPH <=> (R)-3-Hydroxydodecanoyl-[acyl-carrier protein] + NADP+  (cytosol)
   Genes: ECEPECA14_RS19585

23. 3-hydroxyacyl-[acyl-carrier-protein] dehydratase (n-C12:0), EC 4.2.1.59
   (R)-3-Hydroxydodecanoyl-[acyl-carrier protein] => H2O + trans-Dodec-2-enoyl-[acyl-carrier protein]  (cytosol)

24. enoyl-[acyl-carrier-protein] reductase (NADH) (n-C12:0), EC 1.3.1.9
   H+ + NADH + trans-Dodec-2-enoyl-[acyl-carrier protein] => Dodecanoyl-ACP (n-C12:0ACP) + NAD+  (cytosol)
   Genes: ECEPECA14_RS21480

25. 10-methyl-dodecanoyl-ACPmalonyl-[acyl-carrier-protein] C-acyltransferase (decarboxylating), EC 2.3.1.41
   10-methyl-dodecanoyl-ACP + H+ + Malonyl-[acyl-carrier protein] => 12-methyl-3-oxo-tetra-decanoyl-ACP + acyl carrier protein + CO2  (cytosol)
   Genes: ECEPECA14_RS0126040 and ECEPECA14_RS19595

26. 12-methyl-3-oxo-tetra-decanoyl-ACPNADP+ oxidoreductase, EC 1.1.1.100
   12-methyl-3-oxo-tetra-decanoyl-ACP + H+ + NADPH <=> 12-methyl-3-hydroxy-tetra-decanoyl-ACP + NADP+  (cytosol)
   Genes: ECEPECA14_RS19585

27. 12-methyl-3-hydroxy-tetra-decanoyl-ACP hydro-lyase, EC 4.2.1.59
   12-methyl-3-hydroxy-tetra-decanoyl-ACP => 12-methyl-trans-tetra-dec-2-enoyl-ACP + H2O  (cytosol)

28. 12-methyl-trans-tetra-dec-2-enoyl-ACPNAD+ oxidoreductase (A-specific), EC 1.3.1.9
   12-methyl-trans-tetra-dec-2-enoyl-ACP + H+ + NADH => 12-methyl-tetra-decanoyl-ACP + NAD+  (cytosol)
   Genes: ECEPECA14_RS21480

29. 12-methyl-tetra-decanoyl-ACPmalonyl-[acyl-carrier-protein] C-acyltransferase (decarboxylating), EC 2.3.1.41
   12-methyl-tetra-decanoyl-ACP + H+ + Malonyl-[acyl-carrier protein] => 14-methyl-3-oxo-hexa-decanoyl-ACP + acyl carrier protein + CO2  (cytosol)
   Genes: ECEPECA14_RS0126040 and ECEPECA14_RS19595

30. 14-methyl-3-oxo-hexa-decanoyl-ACPNADP+ oxidoreductase, EC 1.1.1.100
   14-methyl-3-oxo-hexa-decanoyl-ACP + H+ + NADPH <=> 14-methyl-3-hydroxy-hexa-decanoyl-ACP + NADP+  (cytosol)
   Genes: ECEPECA14_RS19585

31. 14-methyl-3-hydroxy-hexa-decanoyl-ACP hydro-lyase, EC 4.2.1.59
   14-methyl-3-hydroxy-hexa-decanoyl-ACP => 14-methyl-trans-hexa-dec-2-enoyl-ACP + H2O  (cytosol)

32. 14-methyl-trans-hexa-dec-2-enoyl-ACPNAD+ oxidoreductase (A-specific), EC 1.3.1.9
   14-methyl-trans-hexa-dec-2-enoyl-ACP + H+ + NADH => 14-methyl-hexa-decanoyl-ACP + NAD+  (cytosol)
   Genes: ECEPECA14_RS21480

33. 11-methyl-dodecanoyl-ACPmalonyl-[acyl-carrier-protein] C-acyltransferase (decarboxylating), EC 2.3.1.41
   11-methyl-dodecanoyl-ACP + H+ + Malonyl-[acyl-carrier protein] => 13-methyl-3-oxo-tetra-decanoyl-ACP + acyl carrier protein + CO2  (cytosol)
   Genes: ECEPECA14_RS19595 and ECEPECA14_RS0126040

34. 13-methyl-3-oxo-tetra-decanoyl-ACPNADP+ oxidoreductase, EC 1.1.1.100
   13-methyl-3-oxo-tetra-decanoyl-ACP + H+ + NADPH <=> 13-methyl-3-hydroxy-tetra-decanoyl-ACP + NADP+  (cytosol)
   Genes: ECEPECA14_RS19585

35. 13-methyl-3-hydroxy-tetra-decanoyl-ACP hydro-lyase, EC 4.2.1.59
   13-methyl-3-hydroxy-tetra-decanoyl-ACP => 13-methyl-trans-tetra-dec-2-enoyl-ACP + H2O  (cytosol)

36. 13-methyl-trans-tetra-dec-2-enoyl-ACPNAD+ oxidoreductase (A-specific), EC 1.3.1.9
   13-methyl-trans-tetra-dec-2-enoyl-ACP + H+ + NADH => 13-methyl-tetra-decanoyl-ACP + NAD+  (cytosol)
   Genes: ECEPECA14_RS21480

37. 13-methyl-tetra-decanoyl-ACPmalonyl-[acyl-carrier-protein] C-acyltransferase (decarboxylating), EC 2.3.1.41
   13-methyl-tetra-decanoyl-ACP + H+ + Malonyl-[acyl-carrier protein] => 15-methyl-3-oxo-hexa-decanoyl-ACP + acyl carrier protein + CO2  (cytosol)
   Genes: ECEPECA14_RS19595 and ECEPECA14_RS0126040

38. 15-methyl-3-oxo-hexa-decanoyl-ACPNADP+ oxidoreductase, EC 1.1.1.100
   15-methyl-3-oxo-hexa-decanoyl-ACP + H+ + NADPH <=> 15-methyl-3-hydroxy-hexa-decanoyl-ACP + NADP+  (cytosol)
   Genes: ECEPECA14_RS19585

39. 15-methyl-3-hydroxy-hexa-decanoyl-ACP hydro-lyase, EC 4.2.1.59
   15-methyl-3-hydroxy-hexa-decanoyl-ACP => 15-methyl-trans-hexa-dec-2-enoyl-ACP + H2O  (cytosol)

40. 15-methyl-trans-hexa-dec-2-enoyl-ACPNAD+ oxidoreductase (A-specific), EC 1.3.1.9
   15-methyl-trans-hexa-dec-2-enoyl-ACP + H+ + NADH => 15-methyl-hexa-decanoyl-ACP + NAD+  (cytosol)
   Genes: ECEPECA14_RS21480

41. 12-methyl-tridecanoyl-ACPmalonyl-[acyl-carrier-protein] C-acyltransferase (decarboxylating), EC 2.3.1.41
   12-methyl-tridecanoyl-ACP + H+ + Malonyl-[acyl-carrier protein] => 14-methyl-3-oxo-pentadecanoyl-ACP + acyl carrier protein + CO2  (cytosol)
   Genes: ECEPECA14_RS0126040 and ECEPECA14_RS19595

42. 14-methyl-3-oxo-pentadecanoyl-ACPNADP+ oxidoreductase, EC 1.1.1.100
   14-methyl-3-oxo-pentadecanoyl-ACP + H+ + NADPH <=> 14-methyl-3-hydroxy-pentadecanoyl-ACP + NADP+  (cytosol)
   Genes: ECEPECA14_RS19585

43. 2-methylpropionyl-ACPmalonyl-[acyl-carrier-protein] C-acyltransferase (decarboxylating), EC 2.3.1.41
   2-methylpropionyl-ACP,isobutyryl-ACP + H+ + Malonyl-[acyl-carrier protein] => 4-methyl-3-oxo-pentanoyl-ACP + acyl carrier protein + CO2  (cytosol)
   Genes: ECEPECA14_RS0126040 and ECEPECA14_RS19595

44. 4-methyl-3-oxo-pentanoyl-ACPNADP+ oxidoreductase, EC 1.1.1.100
   4-methyl-3-oxo-pentanoyl-ACP + H+ + NADPH <=> 4-methyl-3-hydroxy-pentanoyl-ACP + NADP+  (cytosol)
   Genes: ECEPECA14_RS19585

45. 3-methylbutanoyl-ACPmalonyl-[acyl-carrier-protein] C-acyltransferase (decarboxylating), EC 2.3.1.41
   3-methylbutanoyl-ACP,isovaleryl-ACP + H+ + Malonyl-[acyl-carrier protein] => 5-methyl-3-oxo-hexanoyl-ACP + acyl carrier protein + CO2  (cytosol)
   Genes: ECEPECA14_RS19595 and ECEPECA14_RS0126040

46. 5-methyl-3-oxo-hexanoyl-ACPNADP+ oxidoreductase, EC 1.1.1.100
   5-methyl-3-oxo-hexanoyl-ACP + H+ + NADPH <=> 5-methyl-3-hydroxy-hexanoyl-ACP + NADP+  (cytosol)
   Genes: ECEPECA14_RS19585

47. 5-methyl-3-hydroxy-hexanoyl-ACP hydro-lyase, EC 4.2.1.59
   5-methyl-3-hydroxy-hexanoyl-ACP => 5-methyl-trans-hex-2-enoyl-ACP + H2O  (cytosol)

48. 5-methyl-trans-hex-2-enoyl-ACPNAD+ oxidoreductase (A-specific), EC 1.3.1.9
   5-methyl-trans-hex-2-enoyl-ACP + H+ + NADH => 5-methyl-hexanoyl-ACP + NAD+  (cytosol)
   Genes: ECEPECA14_RS21480

49. 5-methyl-hexanoyl-ACPmalonyl-[acyl-carrier-protein] C-acyltransferase (decarboxylating), EC 2.3.1.41
   5-methyl-hexanoyl-ACP + H+ + Malonyl-[acyl-carrier protein] => 7-methyl-3-oxo-octanoyl-ACP + acyl carrier protein + CO2  (cytosol)
   Genes: ECEPECA14_RS19595 and ECEPECA14_RS0126040

50. 7-methyl-3-oxo-octanoyl-ACPNADP+ oxidoreductase, EC 1.1.1.100
   7-methyl-3-oxo-octanoyl-ACP + H+ + NADPH <=> 7-methyl-3-hydroxy-octanoyl-ACP + NADP+  (cytosol)
   Genes: ECEPECA14_RS19585

51. 7-methyl-3-hydroxy-octanoyl-ACP hydro-lyase, EC 4.2.1.59
   7-methyl-3-hydroxy-octanoyl-ACP => 7-methyl-trans-oct-2-enoyl-ACP + H2O  (cytosol)

52. 7-methyl-trans-oct-2-enoyl-ACPNAD+ oxidoreductase (A-specific), EC 1.3.1.9
   7-methyl-trans-oct-2-enoyl-ACP + H+ + NADH => 7-methyl-octanoyl-ACP + NAD+  (cytosol)
   Genes: ECEPECA14_RS21480

53. 7-methyl-octanoyl-ACPmalonyl-[acyl-carrier-protein] C-acyltransferase (decarboxylating), EC 2.3.1.41
   7-methyl-octanoyl-ACP + H+ + Malonyl-[acyl-carrier protein] => 9-methyl-3-oxo-decanoyl-ACP + acyl carrier protein + CO2  (cytosol)
   Genes: ECEPECA14_RS0126040 and ECEPECA14_RS19595

54. 9-methyl-3-oxo-decanoyl-ACPNADP+ oxidoreductase, EC 1.1.1.100
   9-methyl-3-oxo-decanoyl-ACP + H+ + NADPH <=> 9-methyl-3-hydroxy-decanoyl-ACP + NADP+  (cytosol)
   Genes: ECEPECA14_RS19585

55. 9-methyl-3-hydroxy-decanoyl-ACP hydro-lyase, EC 4.2.1.59
   9-methyl-3-hydroxy-decanoyl-ACP => 9-methyl-trans-dec-2-enoyl-ACP + H2O  (cytosol)

56. 9-methyl-trans-dec-2-enoyl-ACPNAD+ oxidoreductase (A-specific), EC 1.3.1.9
   9-methyl-trans-dec-2-enoyl-ACP + H+ + NADH => 9-methyl-decanoyl-ACP + NAD+  (cytosol)
   Genes: ECEPECA14_RS21480

57. 9-methyl-decanoyl-ACPmalonyl-[acyl-carrier-protein] C-acyltransferase (decarboxylating), EC 2.3.1.41
   9-methyl-decanoyl-ACP + H+ + Malonyl-[acyl-carrier protein] => 11-methyl-3-oxo-dodecanoyl-ACP + acyl carrier protein + CO2  (cytosol)
   Genes: ECEPECA14_RS0126040 and ECEPECA14_RS19595

58. 11-methyl-3-oxo-dodecanoyl-ACPNADP+ oxidoreductase, EC 1.1.1.100
   11-methyl-3-oxo-dodecanoyl-ACP + H+ + NADPH <=> 11-methyl-3-hydroxy-dodecanoyl-ACP + NADP+  (cytosol)
   Genes: ECEPECA14_RS19585

59. 11-methyl-3-hydroxy-dodecanoyl-ACP hydro-lyase, EC 4.2.1.59
   11-methyl-3-hydroxy-dodecanoyl-ACP => 11-methyl-trans-dodec-2-enoyl-ACP + H2O  (cytosol)

60. 11-methyl-trans-dodec-2-enoyl-ACPNAD+ oxidoreductase (A-specific), EC 1.3.1.9
   11-methyl-trans-dodec-2-enoyl-ACP + H+ + NADH => 11-methyl-dodecanoyl-ACP + NAD+  (cytosol)
   Genes: ECEPECA14_RS21480

61. 4-methyl-3-oxo-hexanoyl-ACPmalonyl-[acyl-carrier-protein] C-acyltransferase (decarboxylating), EC 2.3.1.41
   2-methylbutanoyl-ACP,2-methylbutyryl-ACP + H+ + Malonyl-[acyl-carrier protein] => 4-methyl-3-oxo-hexanoyl-ACP + acyl carrier protein + CO2  (cytosol)
   Genes: ECEPECA14_RS0126040 and ECEPECA14_RS19595

62. 4-methyl-3-oxo-hexanoyl-ACPNADP+ oxidoreductase, EC 1.1.1.100
   4-methyl-3-oxo-hexanoyl-ACP + H+ + NADPH <=> 4-methyl-3-hydroxy-hexanoyl-ACP + NADP+  (cytosol)
   Genes: ECEPECA14_RS19585

63. 4-methyl-3-hydroxy-hexanoyl-ACP hydro-lyase, EC 4.2.1.59
   4-methyl-3-hydroxy-hexanoyl-ACP => 4-methyl-trans-hex-2-enoyl-ACP + H2O  (cytosol)

64. 4-methyl-trans-hex-2-enoyl-ACPNAD+ oxidoreductase (A-specific), EC 1.3.1.9
   4-methyl-trans-hex-2-enoyl-ACP + H+ + NADH => 4-methyl-hexanoyl-ACP + NAD+  (cytosol)
   Genes: ECEPECA14_RS21480

65. 4-methyl-hexanoyl-ACPmalonyl-[acyl-carrier-protein] C-acyltransferase (decarboxylating), EC 2.3.1.41
   4-methyl-hexanoyl-ACP + H+ + Malonyl-[acyl-carrier protein] => 6-methyl-3-oxo-octanoyl-ACP + acyl carrier protein + CO2  (cytosol)
   Genes: ECEPECA14_RS19595 and ECEPECA14_RS0126040

66. 6-methyl-3-oxo-octanoyl-ACPNADP+ oxidoreductase, EC 1.1.1.100
   6-methyl-3-oxo-octanoyl-ACP + H+ + NADPH <=> 6-methyl-3-hydroxy-octanoyl-ACP + NADP+  (cytosol)
   Genes: ECEPECA14_RS19585

67. 6-methyl-3-hydroxy-octanoyl-ACP hydro-lyase, EC 4.2.1.59
   6-methyl-3-hydroxy-octanoyl-ACP => 6-methyl-trans-oct-2-enoyl-ACP + H2O  (cytosol)

68. 6-methyl-trans-oct-2-enoyl-ACPNAD+ oxidoreductase (A-specific), EC 1.3.1.9
   6-methyl-trans-oct-2-enoyl-ACP + H+ + NADH => 6-methyl-octanoyl-ACP + NAD+  (cytosol)
   Genes: ECEPECA14_RS21480

69. 6-methyl-octanoyl-ACPmalonyl-[acyl-carrier-protein] C-acyltransferase (decarboxylating), EC 2.3.1.41
   6-methyl-octanoyl-ACP + H+ + Malonyl-[acyl-carrier protein] => 8-methyl-3-oxo-decanoyl-ACP + acyl carrier protein + CO2  (cytosol)
   Genes: ECEPECA14_RS19595 and ECEPECA14_RS0126040

70. 8-methyl-3-oxo-decanoyl-ACPNADP+ oxidoreductase, EC 1.1.1.100
   8-methyl-3-oxo-decanoyl-ACP + H+ + NADPH <=> 8-methyl-3-hydroxy-decanoyl-ACP + NADP+  (cytosol)
   Genes: ECEPECA14_RS19585

71. 8-methyl-3-hydroxy-decanoyl-ACP hydro-lyase, EC 4.2.1.59
   8-methyl-3-hydroxy-decanoyl-ACP => 8-methyl-trans-dec-2-enoyl-ACP + H2O  (cytosol)

72. 8-methyl-trans-dec-2-enoyl-ACPNAD+ oxidoreductase (A-specific), EC 1.3.1.9
   8-methyl-trans-dec-2-enoyl-ACP + H+ + NADH => 8-methyl-decanoyl-ACP + NAD+  (cytosol)
   Genes: ECEPECA14_RS21480

73. 8-methyl-decanoyl-ACPmalonyl-[acyl-carrier-protein] C-acyltransferase (decarboxylating), EC 2.3.1.41
   8-methyl-decanoyl-ACP + H+ + Malonyl-[acyl-carrier protein] => 10-methyl-3-oxo-dodecanoyl-ACP + acyl carrier protein + CO2  (cytosol)
   Genes: ECEPECA14_RS0126040 and ECEPECA14_RS19595

74. 10-methyl-3-oxo-dodecanoyl-ACPNADP+ oxidoreductase, EC 1.1.1.100
   10-methyl-3-oxo-dodecanoyl-ACP + H+ + NADPH <=> 10-methyl-3-hydroxy-dodecanoyl-ACP + NADP+  (cytosol)
   Genes: ECEPECA14_RS19585

75. 10-methyl-3-hydroxy-dodecanoyl-ACP hydro-lyase, EC 4.2.1.59
   10-methyl-3-hydroxy-dodecanoyl-ACP => 10-methyl-trans-dodec-2-enoyl-ACP + H2O  (cytosol)

76. 10-methyl-trans-dodec-2-enoyl-ACPNAD+ oxidoreductase (A-specific), EC 1.3.1.9
   10-methyl-trans-dodec-2-enoyl-ACP + H+ + NADH => 10-methyl-dodecanoyl-ACP + NAD+  (cytosol)
   Genes: ECEPECA14_RS21480

77. 4-methyl-pentanoyl-ACPmalonyl-[acyl-carrier-protein] C-acyltransferase (decarboxylating), EC 2.3.1.41
   4-methyl-pentanoyl-ACP + H+ + Malonyl-[acyl-carrier protein] => 6-methyl-3-oxo-heptanoyl-ACP + acyl carrier protein + CO2  (cytosol)
   Genes: ECEPECA14_RS19595 and ECEPECA14_RS0126040

78. 6-methyl-3-oxo-heptanoyl-ACPNADP+ oxidoreductase, EC 1.1.1.100
   6-methyl-3-oxo-heptanoyl-ACP + H+ + NADPH <=> 6-methyl-3-hydroxy-heptanoyl-ACP + NADP+  (cytosol)
   Genes: ECEPECA14_RS19585

79. 3-oxoacyl-[acyl-carrier-protein] synthase (n-C6:0), EC 2.3.1.41
   Butyryl-ACP (n-C4:0ACP) + H+ + Malonyl-[acyl-carrier protein] => 3-Oxohexanoyl-[acyl-carrier protein] + acyl carrier protein + CO2  (cytosol)
   Genes: (ECEPECA14_RS19595 and ECEPECA14_RS0126040) or ECEPECA14_RS18180

80. 3-oxoacyl-[acyl-carrier-protein] reductase (n-C6:0), EC 1.1.1.100
   3-Oxohexanoyl-[acyl-carrier protein] + H+ + NADPH <=> (R)-3-Hydroxyhexanoyl-[acyl-carrier protein] + NADP+  (cytosol)
   Genes: ECEPECA14_RS19585

81. 3-hydroxyacyl-[acyl-carrier-protein] dehydratase (n-C6:0), EC 4.2.1.59
   (R)-3-Hydroxyhexanoyl-[acyl-carrier protein] => H2O + trans-Hex-2-enoyl-[acyl-carrier protein]  (cytosol)

82. enoyl-[acyl-carrier-protein] reductase (NADH) (n-C6:0), EC 1.3.1.9
   H+ + NADH + trans-Hex-2-enoyl-[acyl-carrier protein] => Hexanoyl-ACP (n-C6:0ACP) + NAD+  (cytosol)
   Genes: ECEPECA14_RS21480

83. 3-oxoacyl-[acyl-carrier-protein] synthase (n-C8:0), EC 2.3.1.41
   H+ + Hexanoyl-ACP (n-C6:0ACP) + Malonyl-[acyl-carrier protein] => 3-Oxooctanoyl-[acyl-carrier protein] + acyl carrier protein + CO2  (cytosol)
   Genes: (ECEPECA14_RS19595 and ECEPECA14_RS0126040) or ECEPECA14_RS18180

84. 3-oxoacyl-[acyl-carrier-protein] reductase (n-C8:0), EC 1.1.1.100
   3-Oxooctanoyl-[acyl-carrier protein] + H+ + NADPH <=> (R)-3-Hydroxyoctanoyl-[acyl-carrier protein] + NADP+  (cytosol)
   Genes: ECEPECA14_RS19585

85. 3-hydroxyacyl-[acyl-carrier-protein] dehydratase (n-C8:0), EC 4.2.1.59
   (R)-3-Hydroxyoctanoyl-[acyl-carrier protein] => H2O + trans-Oct-2-enoyl-[acyl-carrier protein]  (cytosol)

86. enoyl-[acyl-carrier-protein] reductase (NADH) (n-C8:0), EC 1.3.1.9
   H+ + NADH + trans-Oct-2-enoyl-[acyl-carrier protein] => NAD+ + Octanoyl-ACP (n-C8:0ACP)  (cytosol)
   Genes: ECEPECA14_RS21480

87. 6-methyl-heptanoyl-ACPmalonyl-[acyl-carrier-protein] C-acyltransferase (decarboxylating), EC 2.3.1.41
   6-methyl-heptanoyl-ACP + H+ + Malonyl-[acyl-carrier protein] => 8-methyl-3-oxo-nonanoyl-ACP + acyl carrier protein + CO2  (cytosol)
   Genes: ECEPECA14_RS0126040 and ECEPECA14_RS19595

88. 8-methyl-3-oxo-nonanoyl-ACPNADP+ oxidoreductase, EC 1.1.1.100
   8-methyl-3-oxo-nonanoyl-ACP + H+ + NADPH <=> 8-methyl-3-hydroxy-nonanoyl-ACP + NADP+  (cytosol)
   Genes: ECEPECA14_RS19585

89. 8-methyl-nonanoyl-ACPmalonyl-[acyl-carrier-protein] C-acyltransferase (decarboxylating), EC 2.3.1.41
   8-methyl-nonanoyl-ACP + H+ + Malonyl-[acyl-carrier protein] => 10-methyl-3-oxo-undecanoyl-ACP + acyl carrier protein + CO2  (cytosol)
   Genes: ECEPECA14_RS0126040 and ECEPECA14_RS19595

90. 10-methyl-3-oxo-undecanoyl-ACPNADP+ oxidoreductase, EC 1.1.1.100
   10-methyl-3-oxo-undecanoyl-ACP + H+ + NADPH <=> 10-methyl-3-hydroxy-undecanoyl-ACP + NADP+  (cytosol)
   Genes: ECEPECA14_RS19585

91. beta-ketoacyl-ACP synthase, EC 2.3.1.41
   Acetyl-ACP + H+ + Malonyl-[acyl-carrier protein] => acyl carrier protein + Acetoacetyl-ACP + CO2  (cytosol)
   Genes: (ECEPECA14_RS19595 and ECEPECA14_RS0126040) or ECEPECA14_RS18180

92. 3-oxoacyl-[acyl-carrier-protein] reductase (n-C4:0), EC 1.1.1.100
   Acetoacetyl-ACP + H+ + NADPH <=> (3R)-3-Hydroxyacyl-[acyl-carrier protein] + NADP+  (cytosol)
   Genes: ECEPECA14_RS19585

93. 3-hydroxyacyl-[acyl-carrier-protein] dehydratase (n-C4:0), EC 4.2.1.59
   (3R)-3-Hydroxyacyl-[acyl-carrier protein] => But-2-enoyl-[acyl-carrier protein] + H2O  (cytosol)

94. enoyl-[acyl-carrier-protein] reductase (NADH) (n-C4:0), EC 1.3.1.9
   But-2-enoyl-[acyl-carrier protein] + H+ + NADH => Butyryl-ACP (n-C4:0ACP) + NAD+  (cytosol)
   Genes: ECEPECA14_RS21480

95. 12-methyl-trans-tridec-2-enoyl-ACPNAD+ oxidoreductase (A-specific), EC 1.3.1.9
   12-methyl-trans-tridec-2-enoyl-ACP + H+ + NADH => 12-methyl-tridecanoyl-ACP + NAD+  (cytosol)
   Genes: ECEPECA14_RS21480

96. 14-methyl-trans-pentadec-2-enoyl-ACPNAD+ oxidoreductase (A-specific), EC 1.3.1.9
   14-methyl-trans-pentadec-2-enoyl-ACP + H+ + NADH => 14-methyl-pentadecanoyl-ACP + NAD+  (cytosol)
   Genes: ECEPECA14_RS21480

97. 4-methyl-trans-pent-2-enoyl-ACPNAD+ oxidoreductase (A-specific), EC 1.3.1.9
   4-methyl-trans-pent-2-enoyl-ACP + H+ + NADH => 4-methyl-pentanoyl-ACP + NAD+  (cytosol)
   Genes: ECEPECA14_RS21480

98. 6-methyl-trans-hept-2-enoyl-ACPNAD+ oxidoreductase (A-specific), EC 1.3.1.9
   6-methyl-trans-hept-2-enoyl-ACP + H+ + NADH => 6-methyl-heptanoyl-ACP + NAD+  (cytosol)
   Genes: ECEPECA14_RS21480

99. 8-methyl-trans-non-2-enoyl-ACPNAD+ oxidoreductase (A-specific), EC 1.3.1.9
   8-methyl-trans-non-2-enoyl-ACP + H+ + NADH => 8-methyl-nonanoyl-ACP + NAD+  (cytosol)
   Genes: ECEPECA14_RS21480

100. 3-hydroxyacyl-CoA dehydratase (3-hydroxyisobutyryl-CoA), EC 4.2.1.17
   2-Methylprop-2-enoyl-CoA + H2O => (S)-3-Hydroxyisobutyryl-CoA  (cytosol)
   Genes: ECEPECA14_RS18100 or ECEPECA14_RS12700

101. 2-Methylprop-2-enoyl-CoA (2-Methylbut-2-enoyl-CoA), EC 4.2.1.17
   2-methylcrotonoyl-CoA(4-) + H2O <=> (2S,3S)-3-hydroxy-2-methylbutanoyl-CoA(4-)  (cytosol)
   Genes: ECEPECA14_RS18100 or ECEPECA14_RS12700

102. 3-hydroxyacyl-CoA dehydrogenase (2-Methylacetoacetyl-CoA), EC 1.1.1.35
   (2S,3S)-3-hydroxy-2-methylbutanoyl-CoA(4-) + NAD+ <=> 2-methylacetoacetyl-CoA(4-) + H+ + NADH  (cytosol)
   Genes: (unknown gene and (ECEPECA14_RS12700 or ECEPECA14_RS18100)) or (ECEPECA14_RS12700 or ECEPECA14_RS18100)

103. Fatty-Acid- Coenzyme A Ligase (Tetradecanoate), EC 6.2.1.3
   ATP + CoA + tetradecanoate (n-C14:0) => AMP + Diphosphate + Tetradecanoyl-CoA (n-C14:0CoA)  (cytosol)
   Genes: ECEPECA14_RS04045 or WP_001295492.1

104. C160 Fatty Acid Activation, EC 6.2.1.3
   ATP + CoA + Hexadecanoate (n-C16:0) => AMP + Palmitoyl-CoA (n-C16:0CoA) + Diphosphate  (cytosol)
   Genes: WP_001295492.1 or ECEPECA14_RS04045

105. Fatty-Acid- Coenzyme A Ligase (Hexadecenoate)
   ATP + CoA + Hexadecenoate (n-C16:1) <=> AMP + Hexadecenoyl-CoA (n-C16:1CoA) + Diphosphate  (cytosol)
   Genes: WP_001295492.1 or ECEPECA14_RS04045

106. C180 Fatty Acid Activation, EC 6.2.1.3
   ATP + CoA + octadecanoate (n-C18:0) => AMP + Diphosphate + Stearoyl-CoA (n-C18:0CoA)  (cytosol)
   Genes: ECEPECA14_RS04045 or WP_001295492.1

107. C181 Fatty Acid Activation, EC 6.2.1.3
   ATP + CoA + octadecenoate (n-C18:1) => AMP + Octadecenoyl-CoA (n-C18:1CoA) + Diphosphate  (cytosol)
   Genes: ECEPECA14_RS04045 or WP_001295492.1

108. fatty-acid--CoA ligase (ANTEISO15), EC 6.2.1.3
   ATP + CoA + Fatty acid (Anteiso-C15:0) <=> fa4coa,Anteiso-C15:0 CoA Anteisopentadecanoyl-CoA + AMP + Diphosphate  (cytosol)
   Genes: WP_001295492.1 or ECEPECA14_RS04045

109. fatty-acid--CoA ligase (ANTEISO17), EC 6.2.1.3
   ATP + CoA + Fatty acid (Anteiso-C17:0) <=> fa12coa,Anteiso-C17:0 CoA Anteisoheptadecanoyl-CoA + AMP + Diphosphate  (cytosol)
   Genes: WP_001295492.1 or ECEPECA14_RS04045

110. fatty-acid--CoA ligase (ISO14), EC 6.2.1.3
   ATP + CoA + Fatty acid (Iso-C14:0) <=> AMP + fa1coa,Iso-C14:0 CoA Isotetradecanoyl-CoA + Diphosphate  (cytosol)
   Genes: ECEPECA14_RS04045 or WP_001295492.1

111. fatty-acid--CoA ligase (ISO15), EC 6.2.1.3
   ATP + CoA + Fatty acid (Iso-C15:0) <=> AMP + fa3coa,Iso-C15:0 CoA Isopentadecanoyl-CoA + Diphosphate  (cytosol)
   Genes: WP_001295492.1 or ECEPECA14_RS04045

112. fatty-acid--CoA ligase (ISO16), EC 6.2.1.3
   ATP + CoA + Fatty acid (iso-C16:0) <=> AMP + fa6coa,Iso-C16:0 CoA Isohexadecanoyl-CoA + Diphosphate  (cytosol)
   Genes: ECEPECA14_RS04045 or WP_001295492.1

113. fatty-acid--CoA ligase (ISO17), EC 6.2.1.3
   ATP + CoA + Fatty acid (Iso-C17:0) <=> AMP + fa11coa, Iso-C17:0 CoA Isoheptadecanoyl-CoA + Diphosphate  (cytosol)
   Genes: ECEPECA14_RS04045 or WP_001295492.1

114. 3-hydroxyacyl-CoA dehydrogenase (acetoacetyl-CoA), EC 1.1.1.35
   Acetoacetyl-CoA + H+ + NADH <=> (S)-3-hydroxybutanoyl-CoA(4-) + NAD+  (cytosol)
   Genes: ((ECEPECA14_RS18100 or ECEPECA14_RS12700) and unknown gene) or (ECEPECA14_RS18100 or ECEPECA14_RS12700)

115. 3-hydroxyacyl-CoA dehydratase (3-hydroxybutanoyl-CoA), EC 4.2.1.17
   (S)-3-hydroxybutanoyl-CoA(4-) <=> crotonoyl-CoA(4-) + H2O  (cytosol)
   Genes: ECEPECA14_RS12700 or ECEPECA14_RS18100

116. 3-hydroxyacyl-CoA dehydrogenase (3-oxohexanoyl-CoA), EC 1.1.1.35
   3-Oxohexanoyl-CoA + H+ + NADH <=> (S)-3-Hydroxyhexanoyl-CoA + NAD+  (cytosol)
   Genes: (unknown gene and (ECEPECA14_RS18100 or ECEPECA14_RS12700)) or (ECEPECA14_RS18100 or ECEPECA14_RS12700)

117. 3-hydroxyacyl-CoA dehydrogenase (3-oxooctanoyl-CoA), EC 1.1.1.35
   3-Oxooctanoyl-CoA + H+ + NADH <=> (S)-3-Hydroxyoctanoyl-CoA + NAD+  (cytosol)
   Genes: (unknown gene and (ECEPECA14_RS18100 or ECEPECA14_RS12700)) or (ECEPECA14_RS12700 or ECEPECA14_RS18100)

118. 3-hydroxyacyl-CoA dehydratase (3-hydroxyoctanoyl-CoA), EC 4.2.1.17
   (S)-3-Hydroxyoctanoyl-CoA <=> H2O + trans-Oct-2-enoyl-CoA  (cytosol)
   Genes: ECEPECA14_RS12700 or ECEPECA14_RS18100

119. 3-hydroxyacyl-CoA dehydrogenase (3-oxodecanoyl-CoA), EC 1.1.1.35
   3-Oxodecanoyl-CoA + H+ + NADH <=> (S)-3-Hydroxydecanoyl-CoA + NAD+  (cytosol)
   Genes: ((ECEPECA14_RS12700 or ECEPECA14_RS18100) and unknown gene) or (ECEPECA14_RS18100 or ECEPECA14_RS12700)

120. 3-hydroxyacyl-CoA dehydratase (3-hydroxydecanoyl-CoA), EC 4.2.1.17
   (S)-3-Hydroxydecanoyl-CoA <=> trans-Dec-2-enoyl-CoA + H2O  (cytosol)
   Genes: ECEPECA14_RS12700 or ECEPECA14_RS18100

121. 3-hydroxyacyl-CoA dehydrogenase (3-oxododecanoyl-CoA), EC 1.1.1.35
   3-Oxododecanoyl-CoA + H+ + NADH <=> (S)-3-Hydroxydodecanoyl-CoA + NAD+  (cytosol)
   Genes: (unknown gene and (ECEPECA14_RS18100 or ECEPECA14_RS12700)) or (ECEPECA14_RS18100 or ECEPECA14_RS12700)

122. 3-hydroxyacyl-CoA dehydratase (3-hydroxydodecanoyl-CoA), EC 4.2.1.17
   (S)-3-Hydroxydodecanoyl-CoA <=> trans-Dodec-2-enoyl-CoA + H2O  (cytosol)
   Genes: ECEPECA14_RS12700 or ECEPECA14_RS18100

123. 3-hydroxyacyl-CoA dehydrogenase (3-oxotetradecanoyl-CoA), EC 1.1.1.35
   3-Oxotetradecanoyl-CoA + H+ + NADH <=> (S)-3-Hydroxytetradecanoyl-CoA + NAD+  (cytosol)
   Genes: (unknown gene and (ECEPECA14_RS12700 or ECEPECA14_RS18100)) or (ECEPECA14_RS12700 or ECEPECA14_RS18100)

124. 3-hydroxyacyl-CoA dehydratase (3-hydroxytetradecanoyl-CoA), EC 4.2.1.17
   (S)-3-Hydroxytetradecanoyl-CoA <=> H2O + trans-Tetradec-2-enoyl-CoA  (cytosol)
   Genes: ECEPECA14_RS12700 or ECEPECA14_RS18100

125. 3-hydroxyacyl-CoA dehydrogenase (3-oxohexadecanoyl-CoA), EC 1.1.1.35
   3-oxopalmitoyl-CoA(4-) + H+ + NADH <=> (S)-3-Hydroxyhexadecanoyl-CoA + NAD+  (cytosol)
   Genes: (unknown gene and (ECEPECA14_RS12700 or ECEPECA14_RS18100)) or (ECEPECA14_RS18100 or ECEPECA14_RS12700)

126. 3-hydroxyacyl-CoA dehydratase (3-hydroxyhexadecanoyl-CoA), EC 4.2.1.17
   (S)-3-Hydroxyhexadecanoyl-CoA <=> H2O + trans-Hexadec-2-enoyl-CoA  (cytosol)
   Genes: ECEPECA14_RS18100 or ECEPECA14_RS12700

127. 3-hydroxyadipyl-CoA dehydrogenase (NADH), EC 1.1.1.35
   (3S)-3-Hydroxyadipyl-CoA + NAD+ => H+ + NADH + 3-Oxoadipyl-CoA  (cytosol)
   Genes: (unknown gene and (ECEPECA14_RS18100 or ECEPECA14_RS12700)) or (ECEPECA14_RS12700 or ECEPECA14_RS18100)

128. Palmitoyl Coenzyme A Hydrolase
   docosanoylcoa + H2O <=> CoA + Behenic acid + H+  (cytosol)
   Genes: ECEPECA14_RS00105 or ECEPECA14_RS00855

129. Palmitoyl Coenzyme A Hydrolase, EC 3.1.2.2
   H2O + tetracosanoyl-CoA (n-C24:0CoA) <=> CoA + H+ + lignocerate  (cytosol)
   Genes: ECEPECA14_RS00855 or ECEPECA14_RS00105

130. RE3237
   H2O + nervonyl coenzyme A <=> CoA + H+ + nervonate  (cytosol)
   Genes: ECEPECA14_RS00855 or ECEPECA14_RS00105

131. RE3238
   11-cis-eicosenoyl-CoA + H2O <=> Eicosenoic acid + CoA + H+  (cytosol)
   Genes: ECEPECA14_RS00105 or ECEPECA14_RS00855

132. RE3239
   cis-13-docosenoyl-CoA + H2O <=> CoA + docosenoic acid (C22:1) + H+  (cytosol)
   Genes: ECEPECA14_RS00105 or ECEPECA14_RS00855